Valine, leucine and isoleucine degradation in Salmonella enterica subsp. enterica serovar Typhi str. Ty21a
Subsystem of Path2Models BMID000000142833, a genome-scale metabolic model of Salmonella enterica subsp. enterica serovar Typhi str. Ty21a. It holds 3 reactions and 1 gene.
The model assigns no subsystems; reactions are grouped by the KEGG pathway of their KEGG reaction, so a group may be only a fragment of its pathway. Arrows are two-way because the pipeline did not curate directions.

reaction | equation | compartment | EC | gene rule | PMID
L-Valine:2-oxoglutarate aminotransferase | 3-methyl-2-oxobutanoate + L-glutamate <-> L-valine zwitterion + 2-oxoglutarate | intracellular | 2.6.1.42, 2.6.1.6 | MetaCyc_GH9O_4838_MONOMER | -
L-Leucine:2-oxoglutarate aminotransferase | 4-methyl-2-oxopentanoate + L-glutamate <-> L-leucine zwitterion + 2-oxoglutarate | intracellular | 2.6.1.42, 2.6.1.6, 2.6.1.67 | MetaCyc_GH9O_4838_MONOMER | -
L-Isoleucine:2-oxoglutarate aminotransferase | 2-oxoglutarate + L-isoleucine zwitterion <-> (S)-3-methyl-2-oxovalerate + L-glutamate | intracellular | 2.6.1.42, 2.6.1.67 | MetaCyc_GH9O_4838_MONOMER | -